Reactions with no subsystem in an organism or community that the file does not name (part 2 of 6)
Subsystem of BF_RA_Cellulose (itsamit/BovineGut), a genome-scale metabolic model of an organism or community that the file does not name. It holds 835 reactions and 471 genes.

178. isotetradecanoyl-CDPdiacylglycerol:sn-glycerol-3-phosphate 3-phosphatidyltransferase (rxn10261_c0ra), EC 2.7.8.5
   Glycerol-3-phosphate + CDP-1,2-diisotetradecanoylglycerol <-> Diisotetradecanoylphosphatidylglycerophosphate + CMP  (c0ra)
   Genes: fig|6666666.1104744.peg.2383

179. isotetradecanoyl-Diacylglycerol kinase (rxn10255_c0ra), EC 2.7.1.107
   1,2-Diisotetradecanoyl-sn-glycerol + ATP <-> ADP + 1,2-diisotetradecanoyl-sn-glycerol 3-phosphate  (c0ra)
   Genes: fig|6666666.1104744.peg.1988

180. 15-methyl-hexa-decanoyl-ACP:[acyl-carrier-protein] transferase (rxn05454_c0ra), EC 2.3.1.0
   15-methyl-hexa-decanoyl-ACP + CoA + 2 H+ <-> fa11coa + ACP  (c0ra)
   Genes: fig|6666666.1104744.peg.956 or fig|6666666.1104744.peg.3393 or fig|6666666.1104744.peg.951

181. isoheptadecanoyl-1-acylglycerol-3-phosphate O-acyltransferase (rxn10214_c0ra), EC 2.3.1.51
   fa11coa + 1-isoheptadecanoyl-sn-glycerol 3-phosphate -> 1,2-diisoheptadecanoyl-sn-glycerol 3-phosphate + CoA + H+  (c0ra)
   Genes: fig|6666666.1104744.peg.1269

182. isoheptadecanoyl-Diacylglycerol kinase (rxn10253_c0ra), EC 2.7.1.107
   1,2-Diisoheptadecanoyl-sn-glycerol + ATP <-> ADP + 1,2-diisoheptadecanoyl-sn-glycerol 3-phosphate  (c0ra)
   Genes: fig|6666666.1104744.peg.1988

183. isoheptadecanoyl-phosphatidate cytidylyltransferase (rxn10220_c0ra), EC 2.7.7.41
   CTP + 1,2-diisoheptadecanoyl-sn-glycerol 3-phosphate <-> PPi + H+ + CDP-1,2-diisoheptadecanoylglycerol  (c0ra)
   Genes: fig|6666666.1104744.peg.2297

184. isoheptadecanoyl-CDPdiacylglycerol-serine O-phosphatidyltransferase (rxn10226_c0ra), EC 2.7.8.8
   CDP-1,2-diisoheptadecanoylglycerol + L-Serine -> Diisoheptadecanoylphosphatidylserine + CMP + 2 H+  (c0ra)
   Genes: fig|6666666.1104744.peg.360

185. isoheptadecanoyl-phosphatidylserine decarboxylase (rxn10232_c0ra), EC 4.1.1.65
   2 H+ + Diisoheptadecanoylphosphatidylserine <-> Diisoheptadecanoylphosphatidylethanolamine + CO2  (c0ra)
   Genes: fig|6666666.1104744.peg.358

186. isoheptadecanoyl-CDPdiacylglycerol:sn-glycerol-3-phosphate 3-phosphatidyltransferase (rxn10259_c0ra), EC 2.7.8.5
   Glycerol-3-phosphate + CDP-1,2-diisoheptadecanoylglycerol <-> Diisoheptadecanoylphosphatidylglycerophosphate + CMP  (c0ra)
   Genes: fig|6666666.1104744.peg.2383

187. isoheptadecanoyl-Phosphatidylglycerophosphate phosphohydrolase (rxn10265_c0ra), EC 3.1.3.27
   H2O + Diisoheptadecanoylphosphatidylglycerophosphate -> Diisoheptadecanoylphosphatidylglycerol + Phosphate + H+  (c0ra)
   Genes: unknown gene

188. isoheptadecanoyl-cardiolipin synthase (rxn10337_c0ra)
   2 Diisoheptadecanoylphosphatidylglycerol -> Isoheptadecanoylcardiolipin (B. subtilis) + Glycerol  (c0ra)
   Genes: unknown gene

189. isoheptadecanoyl-glycerol-3-phosphate O-acyltransferase (rxn10205_c0ra), EC 2.3.1.15
   Glycerol-3-phosphate + fa11coa -> CoA + 1-isoheptadecanoyl-sn-glycerol 3-phosphate  (c0ra)
   Genes: unknown gene

190. 3-methylbutanoyl-CoA:[acyl-carrier-protein] transferase (rxn05383_c0ra), EC 2.3.1.0
   Isovaleryl-CoA + ACP <-> CoA + H+ + isovaleryl-ACP  (c0ra)
   Genes: fig|6666666.1104744.peg.951 or fig|6666666.1104744.peg.3393 or fig|6666666.1104744.peg.956

191. 3-methylbutanoyl-ACP:malonyl-[acyl-carrier-protein] C-acyltransferase (decarboxylating) (rxn05384_c0ra), EC 2.3.1.0
   isovaleryl-ACP + Malonyl-acyl-carrierprotein- -> 5-methyl-3-oxo-hexanoyl-ACP + CO2 + ACP  (c0ra)
   Genes: (fig|6666666.1104744.peg.3400 or fig|6666666.1104744.peg.2093) and (fig|6666666.1104744.peg.3394)

192. 5-methyl-3-oxo-hexanoyl-ACP:NADP+ oxidoreductase (rxn05385_c0ra), EC 1.1.1.0
   H+ + 5-methyl-3-oxo-hexanoyl-ACP + NADPH -> 5-methyl-3-hydroxy-hexanoyl-ACP + NADP  (c0ra)
   Genes: unknown gene

193. 5-methyl-3-hydroxy-hexanoyl-ACP hydro-lyase (rxn05386_c0ra), EC 4.2.1.0
   5-methyl-3-hydroxy-hexanoyl-ACP -> H2O + 5-methyl-trans-hex-2-enoyl-ACP  (c0ra)
   Genes: unknown gene

194. 5-methyl-trans-hex-2-enoyl-ACP:NADP+ oxidoreductase (A-specific) (rxn05387_c0ra), EC 1.3.1.0
   5-methyl-trans-hex-2-enoyl-ACP + NADPH + H+ -> NADP + 5-methyl-hexanoyl-ACP  (c0ra)
   Genes: unknown gene

195. 5-methyl-hexanoyl-ACP:malonyl-[acyl-carrier-protein] C-acyltransferase (decarboxylating) (rxn05388_c0ra), EC 2.3.1.0
   5-methyl-hexanoyl-ACP + Malonyl-acyl-carrierprotein- -> 7-methyl-3-oxo-octanoyl-ACP + CO2 + ACP  (c0ra)
   Genes: (fig|6666666.1104744.peg.3400 or fig|6666666.1104744.peg.2093) and (fig|6666666.1104744.peg.3394)

196. 7-methyl-3-oxo-octanoyl-ACP:NADP+ oxidoreductase (rxn05389_c0ra), EC 1.1.1.0
   H+ + 7-methyl-3-oxo-octanoyl-ACP + NADPH -> 7-methyl-3-hydroxy-octanoyl-ACP + NADP  (c0ra)
   Genes: unknown gene

197. 7-methyl-3-hydroxy-octanoyl-ACP hydro-lyase (rxn05390_c0ra), EC 4.2.1.0
   7-methyl-3-hydroxy-octanoyl-ACP -> 7-methyl-trans-oct-2-enoyl-ACP + H2O  (c0ra)
   Genes: unknown gene

198. 7-methyl-trans-oct-2-enoyl-ACP:NADP+ oxidoreductase (A-specific) (rxn05391_c0ra), EC 1.3.1.0
   NADPH + H+ + 7-methyl-trans-oct-2-enoyl-ACP -> NADP + 7-methyl-octanoyl-ACP  (c0ra)
   Genes: unknown gene

199. 7-methyl-octanoyl-ACP:malonyl-[acyl-carrier-protein] C-acyltransferase (decarboxylating) (rxn05392_c0ra), EC 2.3.1.0
   Malonyl-acyl-carrierprotein- + 7-methyl-octanoyl-ACP -> 9-methyl-3-oxo-decanoyl-ACP + CO2 + ACP  (c0ra)
   Genes: (fig|6666666.1104744.peg.2093 or fig|6666666.1104744.peg.3400) and (fig|6666666.1104744.peg.3394)

200. 9-methyl-3-oxo-decanoyl-ACP:NADP+ oxidoreductase (rxn05393_c0ra), EC 1.1.1.0
   9-methyl-3-oxo-decanoyl-ACP + H+ + NADPH -> 9-methyl-3-hydroxy-decanoyl-ACP + NADP  (c0ra)
   Genes: unknown gene

201. 9-methyl-3-hydroxy-decanoyl-ACP hydro-lyase (rxn05394_c0ra), EC 4.2.1.0
   9-methyl-3-hydroxy-decanoyl-ACP -> H2O + 9-methyl-trans-dec-2-enoyl-ACP  (c0ra)
   Genes: unknown gene

202. 9-methyl-trans-dec-2-enoyl-ACP:NAD+ oxidoreductase (A-specific) (rxn05441_c0ra), EC 1.3.1.0
   9-methyl-trans-dec-2-enoyl-ACP + NADH + H+ -> 9-methyl-decanoyl-ACP + NAD  (c0ra)
   Genes: unknown gene

203. 9-methyl-decanoyl-ACP:malonyl-[acyl-carrier-protein] C-acyltransferase (decarboxylating) (rxn05396_c0ra), EC 2.3.1.0
   9-methyl-decanoyl-ACP + Malonyl-acyl-carrierprotein- -> 11-methyl-3-oxo-dodecanoyl-ACP + CO2 + ACP  (c0ra)
   Genes: (fig|6666666.1104744.peg.2093 or fig|6666666.1104744.peg.3400) and (fig|6666666.1104744.peg.3394)

204. 11-methyl-3-oxo-dodecanoyl-ACP:NADP+ oxidoreductase (rxn05397_c0ra), EC 1.1.1.0
   NADPH + 11-methyl-3-oxo-dodecanoyl-ACP + H+ -> 11-methyl-3-hydroxy-dodecanoyl-ACP + NADP  (c0ra)
   Genes: unknown gene

205. 11-methyl-3-hydroxy-dodecanoyl-ACP hydro-lyase (rxn05398_c0ra), EC 4.2.1.0
   11-methyl-3-hydroxy-dodecanoyl-ACP -> H2O + 11-methyl-trans-dodec-2-enoyl-ACP  (c0ra)
   Genes: unknown gene

206. 11-methyl-trans-dodec-2-enoyl-ACP:NAD+ oxidoreductase (A-specific) (rxn05442_c0ra), EC 1.3.1.0
   11-methyl-trans-dodec-2-enoyl-ACP + H+ + NADH -> NAD + 11-methyl-dodecanoyl-ACP  (c0ra)
   Genes: unknown gene

207. 11-methyl-dodecanoyl-ACP:malonyl-[acyl-carrier-protein] C-acyltransferase (decarboxylating) (rxn05400_c0ra), EC 2.3.1.0
   11-methyl-dodecanoyl-ACP + Malonyl-acyl-carrierprotein- -> 13-methyl-3-oxo-tetra-decanoyl-ACP + CO2 + ACP  (c0ra)
   Genes: (fig|6666666.1104744.peg.3394) and (fig|6666666.1104744.peg.2093 or fig|6666666.1104744.peg.3400)

208. 13-methyl-3-oxo-tetra-decanoyl-ACP:NADP+ oxidoreductase (rxn05401_c0ra), EC 1.1.1.0
   NADPH + 13-methyl-3-oxo-tetra-decanoyl-ACP + H+ -> 13-methyl-3-hydroxy-tetra-decanoyl-ACP + NADP  (c0ra)
   Genes: unknown gene

209. 13-methyl-3-hydroxy-tetra-decanoyl-ACP hydro-lyase (rxn05402_c0ra), EC 4.2.1.0
   13-methyl-3-hydroxy-tetra-decanoyl-ACP -> H2O + 13-methyl-trans-tetra-dec-2-enoyl-ACP  (c0ra)
   Genes: unknown gene

210. 13-methyl-trans-tetra-dec-2-enoyl-ACP:NAD+ oxidoreductase (A-specific) (rxn05443_c0ra), EC 1.3.1.0
   13-methyl-trans-tetra-dec-2-enoyl-ACP + NADH + H+ -> 13-methyl-tetra-decanoyl-ACP + NAD  (c0ra)
   Genes: unknown gene

211. 13-methyl-tetra-decanoyl-ACP:malonyl-[acyl-carrier-protein] C-acyltransferase (decarboxylating) (rxn05404_c0ra), EC 2.3.1.0
   13-methyl-tetra-decanoyl-ACP + Malonyl-acyl-carrierprotein- -> 15-methyl-3-oxo-hexa-decanoyl-ACP + CO2 + ACP  (c0ra)
   Genes: (fig|6666666.1104744.peg.3394) and (fig|6666666.1104744.peg.3400 or fig|6666666.1104744.peg.2093)

212. 15-methyl-3-oxo-hexa-decanoyl-ACP:NADP+ oxidoreductase (rxn05405_c0ra), EC 1.1.1.0
   H+ + 15-methyl-3-oxo-hexa-decanoyl-ACP + NADPH -> 15-methyl-3-hydroxy-hexa-decanoyl-ACP + NADP  (c0ra)
   Genes: unknown gene

213. 15-methyl-3-hydroxy-hexa-decanoyl-ACP hydro-lyase (rxn05406_c0ra), EC 4.2.1.0
   15-methyl-3-hydroxy-hexa-decanoyl-ACP -> 15-methyl-trans-hexa-dec-2-enoyl-ACP + H2O  (c0ra)
   Genes: unknown gene

214. 15-methyl-trans-hexa-dec-2-enoyl-ACP:NADP+ oxidoreductase (A-specific) (rxn05407_c0ra), EC 1.3.1.0
   15-methyl-trans-hexa-dec-2-enoyl-ACP + H+ + NADPH -> 15-methyl-hexa-decanoyl-ACP + NADP  (c0ra)
   Genes: unknown gene

215. 4-methyl-3-oxo-hexanoyl-ACP:NADP+ oxidoreductase (rxn05360_c0ra), EC 1.1.1.0
   4-methyl-3-oxo-hexanoyl-ACP + H+ + NADPH -> 4-methyl-3-hydroxy-hexanoyl-ACP + NADP  (c0ra)
   Genes: unknown gene

216. 4-methyl-3-hydroxy-hexanoyl-ACP hydro-lyase (rxn05361_c0ra), EC 4.2.1.0
   4-methyl-3-hydroxy-hexanoyl-ACP -> 4-methyl-trans-hex-2-enoyl-ACP + H2O  (c0ra)
   Genes: unknown gene

217. 4-methyl-trans-hex-2-enoyl-ACP:NADP+ oxidoreductase (A-specific) (rxn05362_c0ra), EC 1.3.1.0
   4-methyl-trans-hex-2-enoyl-ACP + H+ + NADPH -> 4-methyl-hexanoyl-ACP + NADP  (c0ra)
   Genes: unknown gene

218. 4-methyl-hexanoyl-ACP:malonyl-[acyl-carrier-protein] C-acyltransferase (decarboxylating) (rxn05363_c0ra), EC 2.3.1.0
   4-methyl-hexanoyl-ACP + Malonyl-acyl-carrierprotein- -> 6-methyl-3-oxo-octanoyl-ACP + CO2 + ACP  (c0ra)
   Genes: (fig|6666666.1104744.peg.3394) and (fig|6666666.1104744.peg.3400 or fig|6666666.1104744.peg.2093)

219. 6-methyl-3-oxo-octanoyl-ACP:NADP+ oxidoreductase (rxn05364_c0ra), EC 1.1.1.0
   H+ + 6-methyl-3-oxo-octanoyl-ACP + NADPH -> 6-methyl-3-hydroxy-octanoyl-ACP + NADP  (c0ra)
   Genes: unknown gene

220. 6-methyl-3-hydroxy-octanoyl-ACP hydro-lyase (rxn05365_c0ra), EC 4.2.1.0
   6-methyl-3-hydroxy-octanoyl-ACP -> 6-methyl-trans-oct-2-enoyl-ACP + H2O  (c0ra)
   Genes: unknown gene

221. 6-methyl-trans-oct-2-enoyl-ACP:NAD+ oxidoreductase (A-specific) (rxn05434_c0ra), EC 1.3.1.0
   6-methyl-trans-oct-2-enoyl-ACP + NADH + H+ -> NAD + 6-methyl-octanoyl-ACP  (c0ra)
   Genes: unknown gene

222. 6-methyl-octanoyl-ACP:malonyl-[acyl-carrier-protein] C-acyltransferase (decarboxylating) (rxn05367_c0ra), EC 2.3.1.0
   6-methyl-octanoyl-ACP + Malonyl-acyl-carrierprotein- -> 8-methyl-3-oxo-decanoyl-ACP + CO2 + ACP  (c0ra)
   Genes: (fig|6666666.1104744.peg.3394) and (fig|6666666.1104744.peg.2093 or fig|6666666.1104744.peg.3400)

223. 8-methyl-3-oxo-decanoyl-ACP:NADP+ oxidoreductase (rxn05368_c0ra), EC 1.1.1.0
   NADPH + 8-methyl-3-oxo-decanoyl-ACP + H+ -> 8-methyl-3-hydroxy-decanoyl-ACP + NADP  (c0ra)
   Genes: unknown gene

224. 8-methyl-3-hydroxy-decanoyl-ACP hydro-lyase (rxn05369_c0ra), EC 4.2.1.0
   8-methyl-3-hydroxy-decanoyl-ACP -> 8-methyl-trans-dec-2-enoyl-ACP + H2O  (c0ra)
   Genes: unknown gene

225. 8-methyl-trans-dec-2-enoyl-ACP:NAD+ oxidoreductase (A-specific) (rxn05435_c0ra), EC 1.3.1.0
   H+ + 8-methyl-trans-dec-2-enoyl-ACP + NADH -> NAD + 8-methyl-decanoyl-ACP  (c0ra)
   Genes: unknown gene

226. 8-methyl-decanoyl-ACP:malonyl-[acyl-carrier-protein] C-acyltransferase (decarboxylating) (rxn05371_c0ra), EC 2.3.1.0
   8-methyl-decanoyl-ACP + Malonyl-acyl-carrierprotein- -> 10-methyl-3-oxo-dodecanoyl-ACP + CO2 + ACP  (c0ra)
   Genes: (fig|6666666.1104744.peg.2093 or fig|6666666.1104744.peg.3400) and (fig|6666666.1104744.peg.3394)

227. 10-methyl-3-oxo-dodecanoyl-ACP:NADP+ oxidoreductase (rxn05372_c0ra), EC 1.1.1.0
   10-methyl-3-oxo-dodecanoyl-ACP + NADPH + H+ -> NADP + 10-methyl-3-hydroxy-dodecanoyl-ACP  (c0ra)
   Genes: unknown gene

228. 10-methyl-3-hydroxy-dodecanoyl-ACP hydro-lyase (rxn05373_c0ra), EC 4.2.1.0
   10-methyl-3-hydroxy-dodecanoyl-ACP -> 10-methyl-trans-dodec-2-enoyl-ACP + H2O  (c0ra)
   Genes: unknown gene

229. 10-methyl-trans-dodec-2-enoyl-ACP:NADP+ oxidoreductase (A-specific) (rxn05374_c0ra), EC 1.3.1.0
   10-methyl-trans-dodec-2-enoyl-ACP + NADPH + H+ -> 10-methyl-dodecanoyl-ACP + NADP  (c0ra)
   Genes: unknown gene

230. 10-methyl-dodecanoyl-ACP:malonyl-[acyl-carrier-protein] C-acyltransferase (decarboxylating) (rxn05375_c0ra), EC 2.3.1.0
   10-methyl-dodecanoyl-ACP + Malonyl-acyl-carrierprotein- -> 12-methyl-3-oxo-tetra-decanoyl-ACP + CO2 + ACP  (c0ra)
   Genes: (fig|6666666.1104744.peg.3394) and (fig|6666666.1104744.peg.2093 or fig|6666666.1104744.peg.3400)

231. 12-methyl-3-oxo-tetra-decanoyl-ACP:NADP+ oxidoreductase (rxn05376_c0ra), EC 1.1.1.0
   12-methyl-3-oxo-tetra-decanoyl-ACP + NADPH + H+ -> NADP + 12-methyl-3-hydroxy-tetra-decanoyl-ACP  (c0ra)
   Genes: unknown gene

232. 12-methyl-3-hydroxy-tetra-decanoyl-ACP hydro-lyase (rxn05377_c0ra), EC 4.2.1.0
   12-methyl-3-hydroxy-tetra-decanoyl-ACP -> 12-methyl-trans-tetra-dec-2-enoyl-ACP + H2O  (c0ra)
   Genes: unknown gene

233. 12-methyl-trans-tetra-dec-2-enoyl-ACP:NAD+ oxidoreductase (A-specific) (rxn05437_c0ra), EC 1.3.1.0
   H+ + NADH + 12-methyl-trans-tetra-dec-2-enoyl-ACP -> NAD + 12-methyl-tetra-decanoyl-ACP  (c0ra)
   Genes: unknown gene

234. 12-methyl-tetra-decanoyl-ACP:malonyl-[acyl-carrier-protein] C-acyltransferase (decarboxylating) (rxn05379_c0ra), EC 2.3.1.0
   Malonyl-acyl-carrierprotein- + 12-methyl-tetra-decanoyl-ACP -> 14-methyl-3-oxo-hexa-decanoyl-ACP + CO2 + ACP  (c0ra)
   Genes: (fig|6666666.1104744.peg.2093 or fig|6666666.1104744.peg.3400) and (fig|6666666.1104744.peg.3394)

235. 14-methyl-3-oxo-hexa-decanoyl-ACP:NADP+ oxidoreductase (rxn05380_c0ra), EC 1.1.1.0
   H+ + 14-methyl-3-oxo-hexa-decanoyl-ACP + NADPH -> 14-methyl-3-hydroxy-hexa-decanoyl-ACP + NADP  (c0ra)
   Genes: unknown gene

236. 14-methyl-3-hydroxy-hexa-decanoyl-ACP hydro-lyase (rxn05381_c0ra), EC 4.2.1.0
   14-methyl-3-hydroxy-hexa-decanoyl-ACP -> H2O + 14-methyl-trans-hexa-dec-2-enoyl-ACP  (c0ra)
   Genes: unknown gene

237. 14-methyl-trans-hexa-dec-2-enoyl-ACP:NADP+ oxidoreductase (A-specific) (rxn05382_c0ra), EC 1.3.1.0
   14-methyl-trans-hexa-dec-2-enoyl-ACP + H+ + NADPH -> 14-methyl-hexa-decanoyl-ACP + NADP  (c0ra)
   Genes: unknown gene

238. citrate hydroxymutase (rxn00973_c0ra), EC 4.2.1.3
   Citrate <-> Isocitrate  (c0ra)
   Genes: unknown genes and (fig|6666666.1104744.peg.3364) and unknown gene

239. DNA replication (rxn13783_c0ra)
   -> DNA replication  (c0ra)
   Genes: (fig|6666666.1104744.peg.3) and (fig|6666666.1104744.peg.3029) and unknown gene and (fig|6666666.1104744.peg.1965 or fig|6666666.1104744.peg.1223) and unknown genes and (fig|6666666.1104744.peg.9) and (fig|6666666.1104744.peg.1733 or fig|6666666.1104744.peg.1048) and (fig|6666666.1104744.peg.12) and (fig|6666666.1104744.peg.3030) and (fig|6666666.1104744.peg.3317 or fig|6666666.1104744.peg.3550) and (fig|6666666.1104744.peg.3328) and unknown gene and (fig|6666666.1104744.peg.1387) and unknown gene and (fig|6666666.1104744.peg.290) and (fig|6666666.1104744.peg.1321 or fig|6666666.1104744.peg.1788) and unknown gene and (fig|6666666.1104744.peg.2436 or fig|6666666.1104744.peg.2694 or fig|6666666.1104744.peg.4233) and (fig|6666666.1104744.peg.1) and (fig|6666666.1104744.peg.3340) and (fig|6666666.1104744.peg.3963 or fig|6666666.1104744.peg.2671) and unknown gene

240. ATP:guanidinoethyyl-methyl-phosphate phosphotransferase (rxn03046_c0ra), EC 2.7.3.7
   Guanidinoethyl methyl phosphate + ATP <-> N'-Phosphoguanidinoethyl methyl phosphate + ADP + H+  (c0ra)
   Genes: fig|6666666.1104744.peg.4203 or fig|6666666.1104744.peg.2467

241. Lysophospholipase L1 (2-acylglycerophosphoethanolamine, n-C16:1) (periplasm) (rxn08807_c0ra), EC 3.1.1.5
   1-Acyl-sn-glycero-3-phosphoethanolamine hexadec-9-enoyl + H2O <-> Glycerophosphoethanolamine + hexadecenoate + H+  (c0ra)
   Genes: fig|6666666.1104744.peg.3164

242. Lysophospholipase L2 (2-acylglycerophosphoethanolamine, n-C12:0) (rxn08838_c0ra), EC 3.1.1.5
   2-Acyl-sn-glycero-3-phosphoethanolamine dodecanoyl + H2O <-> H+ + Glycerophosphoethanolamine + ddca  (c0ra)
   Genes: fig|6666666.1104744.peg.3164

243. Lysophospholipase L1 (2-acylglycerophosphoethanolamine, n-C18:1) (periplasm) (rxn08809_c0ra), EC 3.1.1.5
   L-2-Lysophosphatidylethanolamine + H2O <-> H+ + Glycerophosphoethanolamine + octadecenoate  (c0ra)
   Genes: fig|6666666.1104744.peg.3164

244. Lysophospholipase L2 (2-acylglycerophosphoethanolamine, n-C16:0) (rxn08841_c0ra), EC 3.1.1.5
   2-Acyl-sn-glycero-3-phosphoethanolamine (n-C16:0) + H2O <-> Palmitate + H+ + Glycerophosphoethanolamine  (c0ra)
   Genes: fig|6666666.1104744.peg.3164

245. Lysophospholipase L1 (2-acylglycerophosphotidate, n-C16:0) (periplasm) (rxn08799_c0ra), EC 3.1.1.5
   1-hexadecanoyl-sn-glycerol 3-phosphate + H2O <-> 2 H+ + Glycerol-3-phosphate + Palmitate  (c0ra)
   Genes: fig|6666666.1104744.peg.3164

246. Lysophospholipase L2 (2-acylglycerophosphotidate, n-C12:0) (rxn08817_c0ra), EC 3.1.1.5
   2-dodecanoyl-sn-glycerol 3-phosphate + H2O <-> ddca + 2 H+ + Glycerol-3-phosphate  (c0ra)
   Genes: fig|6666666.1104744.peg.3164

247. Lysophospholipase L1 (2-acylglycerophosphotidate, n-C12:0) (periplasm) (rxn08796_c0ra), EC 3.1.1.5
   1-dodecanoyl-sn-glycerol 3-phosphate + H2O <-> H+ + Glycerol-3-phosphate + ddca  (c0ra)
   Genes: fig|6666666.1104744.peg.3164

248. Lysophospholipase L2 (2-acylglycerophosphotidate, n-C18:1) (rxn08823_c0ra), EC 3.1.1.5
   2-octadec-11-enoyl-sn-glycerol 3-phosphate + H2O <-> octadecenoate + 2 H+ + Glycerol-3-phosphate  (c0ra)
   Genes: fig|6666666.1104744.peg.3164

249. Lysophospholipase L1 (2-acylglycerophosphotidate, n-C18:1) (periplasm) (rxn08802_c0ra), EC 3.1.1.5
   1-octadec-11-enoyl-sn-glycerol 3-phosphate + H2O <-> 2 H+ + Glycerol-3-phosphate + octadecenoate  (c0ra)
   Genes: fig|6666666.1104744.peg.3164

250. Phosphatidylglycerol synthase (n-C16:0) (rxn09111_c0ra), EC 2.7.8.5
   CDP-1,2-dihexadecanoylglycerol + Glycerol-3-phosphate <-> Phosphatidylglycerophosphate dihexadecanoyl + CMP  (c0ra)
   Genes: fig|6666666.1104744.peg.2383

251. Phosphatidylglycerol synthase (n-C18:1) (rxn09114_c0ra), EC 2.7.8.5
   CDP-1,2-dioctadec-11-enoylglycerol + Glycerol-3-phosphate <-> Phosphatidylglycerophosphate dioctadec-11-enoyl + CMP  (c0ra)
   Genes: fig|6666666.1104744.peg.2383

252. Lysophospholipase L2 (2-acylglycerophosphotidate, n-C18:0) (rxn08822_c0ra), EC 3.1.1.5
   2-octadecanoyl-sn-glycerol 3-phosphate + H2O <-> ocdca + 2 H+ + Glycerol-3-phosphate  (c0ra)
   Genes: fig|6666666.1104744.peg.3164

253. sn-glycerol 3-phosphate:ubiquinone oxidoreductase (rxn14017_c0ra), EC 1.1.5.3
   Q + Glycerol-3-phosphate <-> QH2 + Glycerone-phosphate  (c0ra)
   Genes: fig|6666666.1104744.peg.4062

254. sn-glycerol 3-phosphate:quinone oxidoreductase (rxn14229_c0ra), EC 1.1.5.3
   Chinone + Glycerol-3-phosphate <-> Quinol + Glycerone-phosphate  (c0ra)
   Genes: fig|6666666.1104744.peg.4062

255. Glycerone phosphate phosphohydrolase (alkaline optimum) (rxn00743_c0ra), EC 3.1.3.1, 3.1.3.2
   H2O + Glycerone-phosphate -> Glycerone + Phosphate  (c0ra)
   Genes: fig|6666666.1104744.peg.968

256. Lysophospholipase L1 (2-acylglycerophosphotidate, n-C18:0) (periplasm) (rxn08801_c0ra), EC 3.1.1.5
   H2O + 1-octadecanoyl-sn-glycerol 3-phosphate <-> H+ + Glycerol-3-phosphate + ocdca  (c0ra)
   Genes: fig|6666666.1104744.peg.3164

257. Lysophospholipase L2 (2-acylglycerophosphotidate, n-C16:1) (rxn08821_c0ra), EC 3.1.1.5
   2-hexadec-9-enoyl-sn-glycerol 3-phosphate + H2O <-> 2 H+ + Glycerol-3-phosphate + hexadecenoate  (c0ra)
   Genes: fig|6666666.1104744.peg.3164

258. Lysophospholipase L2 (2-acylglycerophosphotidate, n-C16:0) (rxn08820_c0ra), EC 3.1.1.5
   2-hexadecanoyl-sn-glycerol 3-phosphate + H2O <-> 2 H+ + Glycerol-3-phosphate + Palmitate  (c0ra)
   Genes: fig|6666666.1104744.peg.3164

259. Phosphatidylglycerol synthase (n-C14:1) (rxn09110_c0ra), EC 2.7.8.5
   Glycerol-3-phosphate + CDP-1,2-ditetradec-7-enoylglycerol <-> Phosphatidylglycerophosphate ditetradec-7-enoyl + CMP  (c0ra)
   Genes: fig|6666666.1104744.peg.2383

260. Lysophospholipase L2 (2-acylglycerophosphotidate, n-C14:0) (rxn08818_c0ra), EC 3.1.1.5
   2-tetradecanoyl-sn-glycerol 3-phosphate + H2O <-> 2 H+ + Glycerol-3-phosphate + Myristic acid  (c0ra)
   Genes: fig|6666666.1104744.peg.3164

261. Lysophospholipase L1 (2-acylglycerophosphotidate, n-C16:1) (periplasm) (rxn08800_c0ra), EC 3.1.1.5
   H2O + 1-hexadec-9-enoyl-sn-glycerol 3-phosphate <-> 2 H+ + Glycerol-3-phosphate + hexadecenoate  (c0ra)
   Genes: fig|6666666.1104744.peg.3164

262. Lysophospholipase L1 (2-acylglycerophosphotidate, n-C14:0) (periplasm) (rxn08797_c0ra), EC 3.1.1.5
   H2O + 1-tetradecanoyl-sn-glycerol 3-phosphate <-> H+ + Glycerol-3-phosphate + Myristic acid  (c0ra)
   Genes: fig|6666666.1104744.peg.3164

263. Phosphatidylglycerol synthase (n-C12:0) (rxn09108_c0ra), EC 2.7.8.5
   Glycerol-3-phosphate + CDP-1,2-didodecanoylglycerol <-> Phosphatidylglycerophosphate didodecanoyl + CMP  (c0ra)
   Genes: fig|6666666.1104744.peg.2383

264. Phosphatidylglycerol synthase (n-C16:1) (rxn09112_c0ra), EC 2.7.8.5
   Glycerol-3-phosphate + CDP-1,2-dihexadec-9-enoylglycerol <-> Phosphatidylglycerophosphate dihexadec-9-enoyl + CMP  (c0ra)
   Genes: fig|6666666.1104744.peg.2383

265. Lysophospholipase L2 (2-acylglycerophosphoethanolamine, n-C14:0) (rxn08839_c0ra), EC 3.1.1.5
   2-Acyl-sn-glycero-3-phosphoethanolamine tetradecanoyl + H2O <-> Myristic acid + H+ + Glycerophosphoethanolamine  (c0ra)
   Genes: fig|6666666.1104744.peg.3164

266. Lysophospholipase L2 (2-acylglycerophosphoethanolamine, n-C18:1) (rxn08844_c0ra), EC 3.1.1.5
   2-Acyl-sn-glycero-3-phosphoethanolamine octadec-11-enoyl + H2O <-> H+ + Glycerophosphoethanolamine + octadecenoate  (c0ra)
   Genes: fig|6666666.1104744.peg.3164

267. Lysophospholipase L2 (2-acylglycerophosphoethanolamine, n-C18:0) (rxn08843_c0ra), EC 3.1.1.5
   2-Acyl-sn-glycero-3-phosphoethanolamine (n-C18:0) + H2O <-> H+ + Glycerophosphoethanolamine + ocdca  (c0ra)
   Genes: fig|6666666.1104744.peg.3164

268. Lysophospholipase L1 (2-acylglycerophosphoethanolamine, n-C14:0) (periplasm) (rxn08804_c0ra), EC 3.1.1.5
   1-Acyl-sn-glycero-3-phosphoethanolamine tetradecanoyl + H2O <-> H+ + Glycerophosphoethanolamine + Myristic acid  (c0ra)
   Genes: fig|6666666.1104744.peg.3164

269. Lysophospholipase L1 (2-acylglycerophosphoethanolamine, n-C12:0) (periplasm) (rxn08803_c0ra), EC 3.1.1.5
   1-Acyl-sn-glycero-3-phosphoethanolamine dodecanoyl + H2O <-> H+ + Glycerophosphoethanolamine + ddca  (c0ra)
   Genes: fig|6666666.1104744.peg.3164

270. Lysophospholipase L1 (2-acylglycerophosphoethanolamine, n-C16:0) (periplasm) (rxn08806_c0ra), EC 3.1.1.5
   1-Acyl-sn-glycero-3-phosphoethanolamine hexadecanoyl + H2O <-> H+ + Palmitate + Glycerophosphoethanolamine  (c0ra)
   Genes: fig|6666666.1104744.peg.3164

271. Lysophospholipase L1 (2-acylglycerophosphoglycerol, n-C16:0) (periplasm) (rxn08813_c0ra), EC 3.1.1.5
   1-Acyl-sn-glycero-3-phosphoglycerol hexadecanoyl + H2O <-> H+ + Palmitate + Glycerophosphoglycerol  (c0ra)
   Genes: fig|6666666.1104744.peg.3164

272. Lysophospholipase L2 (2-acylglycerophosphoglycerol, n-C16:0) (rxn08848_c0ra), EC 3.1.1.5
   2-Acyl-sn-glycero-3-phosphoglycerol hexadecanoyl + H2O <-> H+ + Palmitate + Glycerophosphoglycerol  (c0ra)
   Genes: fig|6666666.1104744.peg.3164

273. Lysophospholipase L1 (2-acylglycerophosphoglycerol, n-C16:1) (periplasm) (rxn08814_c0ra), EC 3.1.1.5
   1-Acyl-sn-glycero-3-phosphoglycerol hexadec-9-enoyl + H2O <-> Glycerophosphoglycerol + H+ + hexadecenoate  (c0ra)
   Genes: fig|6666666.1104744.peg.3164

274. Lysophospholipase L2 (2-acylglycerophosphoglycerol, n-C12:0) (rxn08845_c0ra), EC 3.1.1.5
   2-Acyl-sn-glycero-3-phosphoglycerol dodecanoyl + H2O <-> H+ + ddca + Glycerophosphoglycerol  (c0ra)
   Genes: fig|6666666.1104744.peg.3164

275. Lysophospholipase L1 (2-acylglycerophosphoglycerol, n-C12:0) (periplasm) (rxn08810_c0ra), EC 3.1.1.5
   1-Acyl-sn-glycero-3-phosphoglycerol dodecanoyl + H2O <-> H+ + ddca + Glycerophosphoglycerol  (c0ra)
   Genes: fig|6666666.1104744.peg.3164

276. Lysophospholipase L1 (2-acylglycerophosphoglycerol, n-C18:0) (periplasm) (rxn08815_c0ra), EC 3.1.1.5
   1-Acyl-sn-glycero-3-phosphoglycerol octadecanoyl + H2O <-> H+ + ocdca + Glycerophosphoglycerol  (c0ra)
   Genes: fig|6666666.1104744.peg.3164

277. Lysophospholipase L2 (2-acylglycerophosphoglycerol, n-C18:0) (rxn08850_c0ra), EC 3.1.1.5
   2-Acyl-sn-glycero-3-phosphoglycerol octadecanoyl + H2O <-> H+ + ocdca + Glycerophosphoglycerol  (c0ra)
   Genes: fig|6666666.1104744.peg.3164

278. Lysophospholipase L1 (2-acylglycerophosphoglycerol, n-C14:1) (periplasm) (rxn08812_c0ra), EC 3.1.1.5
   1-Acyl-sn-glycero-3-phosphoglycerol tetradec-7-enoyl + H2O <-> H+ + Glycerophosphoglycerol + tetradecenoate  (c0ra)
   Genes: fig|6666666.1104744.peg.3164

279. Lysophospholipase L2 (2-acylglycerophosphoglycerol, n-C14:0) (rxn08846_c0ra), EC 3.1.1.5
   2-Acyl-sn-glycero-3-phosphoglycerol tetradecanoyl + H2O <-> H+ + Glycerophosphoglycerol + Myristic acid  (c0ra)
   Genes: fig|6666666.1104744.peg.3164

280. Lysophospholipase L2 (2-acylglycerophosphoglycerol, n-C18:1) (rxn08851_c0ra), EC 3.1.1.5
   2-Acyl-sn-glycero-3-phosphoglycerol octadec-11-enoyl + H2O <-> H+ + Glycerophosphoglycerol + octadecenoate  (c0ra)
   Genes: fig|6666666.1104744.peg.3164

281. Lysophospholipase L1 (2-acylglycerophosphoglycerol, n-C14:0) (periplasm) (rxn08811_c0ra), EC 3.1.1.5
   1-Acyl-sn-glycero-3-phosphoglycerol tetradecanoyl + H2O <-> H+ + Glycerophosphoglycerol + Myristic acid  (c0ra)
   Genes: fig|6666666.1104744.peg.3164

282. Lysophospholipase L1 (2-acylglycerophosphoglycerol, n-C18:1) (periplasm) (rxn08816_c0ra), EC 3.1.1.5
   1-Acyl-sn-glycero-3-phosphoglycerol octadec-11-enoyl + H2O <-> H+ + Glycerophosphoglycerol + octadecenoate  (c0ra)
   Genes: fig|6666666.1104744.peg.3164

283. Lysophospholipase L2 (2-acylglycerophosphoglycerol, n-C16:1) (rxn08849_c0ra), EC 3.1.1.5
   2-Acyl-sn-glycero-3-phosphoglycerol hexadec-9-enoyl + H2O <-> H+ + Glycerophosphoglycerol + hexadecenoate  (c0ra)
   Genes: fig|6666666.1104744.peg.3164

284. fatty-acid--CoA ligase (hexadecenoate), peroxisomal (rxn09450_c0ra)
   ATP + CoA + hexadecenoate -> Hexadecenoyl-CoA + PPi + AMP  (c0ra)
   Genes: fig|6666666.1104744.peg.3146 or fig|6666666.1104744.peg.945 or fig|6666666.1104744.peg.1131 or fig|6666666.1104744.peg.1270

285. Lysophospholipase L2 (2-acylglycerophosphoethanolamine, n-C16:1) (rxn08842_c0ra), EC 3.1.1.5
   2-Acyl-sn-glycero-3-phosphoethanolamine hexadec-9-enoyl + H2O <-> H+ + Glycerophosphoethanolamine + hexadecenoate  (c0ra)
   Genes: fig|6666666.1104744.peg.3164

286. Lysophospholipase L1 (2-acylglycerophosphoethanolamine, n-C14:1) (periplasm) (rxn08805_c0ra), EC 3.1.1.5
   1-Acyl-sn-glycero-3-phosphoethanolamine tetradec-7-enoyl + H2O <-> H+ + Glycerophosphoethanolamine + tetradecenoate  (c0ra)
   Genes: fig|6666666.1104744.peg.3164

287. fatty-acid--CoA ligase (octadecenoate) (rxn09448_c0ra)
   ATP + CoA + octadecenoate -> Octadecenoyl-CoA + PPi + AMP  (c0ra)
   Genes: fig|6666666.1104744.peg.945 or fig|6666666.1104744.peg.1131 or fig|6666666.1104744.peg.1270 or fig|6666666.1104744.peg.3146

288. Deoxylimonate A-ring-lactonohydrolase (rxn06488_c0ra), EC 3.1.1.46
   Deoxylimonate + H2O <-> Deoxylimononic acid D-ring-lactone + H+  (c0ra)
   Genes: fig|6666666.1104744.peg.3164

289. 1-tetradecanoyl-sn-glycerol 3-phosphate O-acyltransferase (n-C14:0) (rxn08084_c0ra), EC 2.3.1.51
   1-tetradecanoyl-sn-glycerol 3-phosphate + H+ + Myristoyl-ACP -> 1,2-ditetradecanoyl-sn-glycerol 3-phosphate + ACP  (c0ra)
   Genes: fig|6666666.1104744.peg.1269

290. rxn03463 (rxn03463_c0ra), EC 2.4.99.8
   CMP-N-acetylneuraminate + GT1a <-> GQ1 + CMP + H+  (c0ra)
   Genes: fig|6666666.1104744.peg.2126

291. Acylneuraminyl hydrolase (rxn03465_c0ra), EC 3.2.1.18
   Neu5Ac + GT1b <-> H2O + GQ1  (c0ra)
   Genes: fig|6666666.1104744.peg.3147 or fig|6666666.1104744.peg.1956 or fig|6666666.1104744.peg.3054

292. Lactose galactohydrolase (rxn00816_c0ra), EC 3.2.1.108, 3.2.1.23
   LACT + H2O <-> D-Glucose + Galactose  (c0ra)
   Genes: fig|6666666.1104744.peg.1139 or fig|6666666.1104744.peg.3015 or fig|6666666.1104744.peg.224 or fig|6666666.1104744.peg.1811 or fig|6666666.1104744.peg.3674 or fig|6666666.1104744.peg.2919 or fig|6666666.1104744.peg.3674 or fig|6666666.1104744.peg.2919 or fig|6666666.1104744.peg.1811 or fig|6666666.1104744.peg.224 or fig|6666666.1104744.peg.3015 or fig|6666666.1104744.peg.1139

293. D-Glucose-1-phosphate:D-glucose-1-phosphate 6-phosphotransferase (rxn00013_c0ra), EC 2.7.1.41
   2 H+ + 2 Glucose-1-phosphate <-> D-glucose-1,6-biphosphate + D-Glucose  (c0ra)
   Genes: fig|6666666.1104744.peg.2347 or fig|6666666.1104744.peg.205 or fig|6666666.1104744.peg.2354

294. D glucose aldose ketose isomerase (rxn00223_c0ra), EC 5.3.1.5
   D-Glucose -> D-Fructose  (c0ra)
   Genes: fig|6666666.1104744.peg.2309 Closed in the default model.

295. ATP:D-fructose 6-phosphotransferase (rxn00547_c0ra), EC 2.7.1.1, 2.7.1.4
   D-Fructose + ATP <-> ADP + H+ + D-fructose-6-phosphate  (c0ra)
   Genes: fig|6666666.1104744.peg.704

296. D-Mannitol-1-phosphate:NAD+ 5-oxidoreductase (rxn00546_c0ra), EC 1.1.1.17
   NAD + D-mannitol-1-phosphate <-> NADH + H+ + D-fructose-6-phosphate  (c0ra)
   Genes: fig|6666666.1104744.peg.1931 or fig|6666666.1104744.peg.1931

297. D mannose 6 phosphate aldose ketose isomerase (rxn00559_c0ra), EC 5.3.1.8
   D-mannose-6-phosphate <-> D-fructose-6-phosphate  (c0ra)
   Genes: fig|6666666.1104744.peg.3106

298. alpha-D-Glucose 6-phosphate ketol-isomerase (rxn33602_c0ra), EC 5.3.1.9
   6-O-phosphonato-alpha-D-glucopyranose <-> D-fructose-6-phosphate  (c0ra)

299. beta-glucosidase (methyl-alpha-D-glucoside) (rxn09978_c0ra), EC 3.2.1.21
   alpha-Methyl-D-glucoside + H2O <-> D-Glucose + Methanol  (c0ra)
   Genes: fig|6666666.1104744.peg.3147 or fig|6666666.1104744.peg.3054 or fig|6666666.1104744.peg.1956

300. beta-glucosidase (rxn09979_c0ra), EC 3.2.1.21
   beta-Methylglucoside + H2O <-> D-Glucose + Methanol  (c0ra)
   Genes: fig|6666666.1104744.peg.3147 or fig|6666666.1104744.peg.1956 or fig|6666666.1104744.peg.3054

301. Amylomaltase (maltohexaose) (rxn08129_c0ra), EC 2.4.1.25
   Maltose + Maltohexaose <-> Maltoheptaose + D-Glucose  (c0ra)
   Genes: fig|6666666.1104744.peg.310

302. Gal beta1 3GalNAc beta1 4Gal beta1 4Glc beta1 1Cer galactohydrolase (rxn03462_c0ra), EC 3.2.1.23
   GA1 + H2O <-> Galactose + GA2  (c0ra)
   Genes: fig|6666666.1104744.peg.3674 or fig|6666666.1104744.peg.2919 or fig|6666666.1104744.peg.3015 or fig|6666666.1104744.peg.1139 or fig|6666666.1104744.peg.1811 or fig|6666666.1104744.peg.224

303. rxn06752 (rxn06752_c0ra), EC 3.2.1.18
   GM2 + H2O <-> GA2 + Neu5Ac  (c0ra)
   Genes: fig|6666666.1104744.peg.3147 or fig|6666666.1104744.peg.1956 or fig|6666666.1104744.peg.3054

304. rxn06394 (rxn06394_c0ra), EC 3.2.1.18
   Neu5Ac + LacCer <-> GM3 + H2O  (c0ra)
   Genes: fig|6666666.1104744.peg.3147 or fig|6666666.1104744.peg.3054 or fig|6666666.1104744.peg.1956

305. rxn03467 (rxn03467_c0ra), EC 3.2.1.18
   H2O + GT1b <-> GD1b + Neu5Ac  (c0ra)
   Genes: fig|6666666.1104744.peg.3054 or fig|6666666.1104744.peg.1956 or fig|6666666.1104744.peg.3147

306. rxn06760 (rxn06760_c0ra), EC 3.2.1.18
   GM1 + Neu5Ac <-> H2O + GD1a  (c0ra)
   Genes: fig|6666666.1104744.peg.1956 or fig|6666666.1104744.peg.3054 or fig|6666666.1104744.peg.3147

307. rxn03185 (rxn03185_c0ra), EC 2.4.99.8
   GD1a + CMP-N-acetylneuraminate <-> GT1b + CMP + H+  (c0ra)
   Genes: fig|6666666.1104744.peg.2126

308. rxn06759 (rxn06759_c0ra), EC 2.4.99.8
   CMP-N-acetylneuraminate + GM1 <-> CMP + H+ + GD1b  (c0ra)
   Genes: fig|6666666.1104744.peg.2126

309. ATP:nucleoside-phosphate phosphotransferase (rxn05814_c0ra), EC 2.7.4.4
   Nucleoside phosphate + ATP <-> NDP + ADP  (c0ra)
   Genes: fig|6666666.1104744.peg.1963